# De Novo Triacylglycerol Biosynthesis TG(20:3(5Z,8Z,11Z)/22:0/22:5(4Z,7Z,10Z,13Z,16Z)) (SMP0023077, PW023952)

Organism: Homo sapiens
Category: Metabolite Pathway / Metabolic

## Summary
A triglyceride (TG, triacylglycerol, TAG, or triacylglyceride) is an ester derived from glycerol and three fatty acids. Triglycerides are the main constituents of body fat in humans and other animals, as well as vegetable fat. They are also present in the blood to enable the bidirectional transference of adipose fat and blood glucose from the liver, and are a major component of human skin oils. (Wikipedia) De novo biosynthesis of triglycerides is also known as the phosphatidic acid pathway, and it is mainly associated with the liver and adipose tissue. All membrane-localized enzymes are coloured dark green in the image. First, dihydroxyacetone phosphate (or glycerone phosphate) from glycolysis is used by the cytosolic enzyme glycerol-3-phosphate dehydrogenase [NAD(+)] to synthesize sn-glycerol 3-phosphate. Second, the mitochondrial outer membrane enzyme glycerol-3-phosphate acyltransferase esterifies an acyl-group to the sn-1 position of sn-glycerol 3-phosphate to form 1-acyl-sn-glycerol 3-phosphate (lysophosphatidic acid or LPA). The next three steps are localized to the endoplasmic reticulum membrane. The enzyme 1-acyl-sn-glycerol-3-phosphate acyltransferase converts LPA into phosphatidic acid (1,2-diacyl-sn-glycerol 3-phosphate) by esterifying an acyl-group to the sn-2 position of the glycerol backbone. Next, magnesium-dependent phosphatidate phosphatase catalyzes the conversion of phosphatidic acid into diacylglycerol. Last, the enzyme diacylglycerol O-acyltransferase synthesizes triacylglycerol from diacylglycerol and a fatty acyl-CoA.

## Reactions
1. NADH + Dihydroxyacetone phosphate + Hydrogen Ion => NAD + Glycerol 3-phosphate; catalyst: Glycerol-3-phosphate dehydrogenase [NAD(+)], cytoplasmic (GPD1)
2. Meadoyl-CoA + Glycerol 3-phosphate => Coenzyme A + LPA(20:3(5Z,8Z,11Z)/0:0); catalyst: Glycerol-3-phosphate acyltransferase 1, mitochondrial (GPAM)
3. Docosanoyl-CoA + LPA(20:3(5Z,8Z,11Z)/0:0) => Coenzyme A + PA(20:3(5Z,8Z,11Z)/22:0); catalyst: 1-acyl-sn-glycerol-3-phosphate acyltransferase alpha (AGPAT1)
4. Water + PA(20:3(5Z,8Z,11Z)/22:0) => Phosphate + DG(20:3(5Z,8Z,11Z)/22:0/0:0); catalyst: Phosphatidate phosphatase LPIN1 (LPIN1)
5. Osbondoyl-CoA + DG(20:3(5Z,8Z,11Z)/22:0/0:0) => Coenzyme A + TG(20:3(5Z,8Z,11Z)/22:0/22:5(4Z,7Z,10Z,13Z,16Z)); catalyst: Diacylglycerol O-acyltransferase 1 (DGAT1)

## Linked pathways
Glycolysis via Dihydroxyacetone phosphate

## Proteins
Glycerol-3-phosphate acyltransferase 1, mitochondrial (GPAM, Q9HCL2); Glycerol-3-phosphate dehydrogenase [NAD(+)], cytoplasmic (GPD1, P21695); 1-acyl-sn-glycerol-3-phosphate acyltransferase alpha (AGPAT1, Q99943); Diacylglycerol O-acyltransferase 1 (DGAT1, O75907); Phosphatidate phosphatase LPIN1 (LPIN1, Q14693)

## Metabolites
Coenzyme A; DG(20:3(5Z,8Z,11Z)/22:0/0:0); Dihydroxyacetone phosphate; Docosanoyl-CoA; Glycerol 3-phosphate; Hydrogen Ion; LPA(20:3(5Z,8Z,11Z)/0:0); Meadoyl-CoA; NAD; NADH; Osbondoyl-CoA; PA(20:3(5Z,8Z,11Z)/22:0); Phosphate; TG(20:3(5Z,8Z,11Z)/22:0/22:5(4Z,7Z,10Z,13Z,16Z)); Water

## References
PMID 18238778, PMID 21873652, PMID 16214399, PMID 8944226, PMID 24549054, PMID 7772607, PMID 14702039, PMID 17974005